Pathway: Biosynthesis of amino acids - Ruminococcus champanellensis
KEGG pathway rch01230
Organism: Ruminococcus champanellensis (Prokaryotes > Bacteria > Clostridia > Ruminococcus)
Projected from a reference pathway through KEGG orthologs, so not all of it need apply to this organism.
Only part of this genome's gene assignments is listed here.
Class: Pathway map

Lysine biosynthesis, DAP aminotransferase pathway, aspartate => lysine (module M00527, complete in this genome)
Step 1: L-Aspartate => 4-Phospho-L-aspartate. ATP + L-Aspartate <=> ADP + 4-Phospho-L-aspartate (R00480, EC 2.7.2.4). Catalysed by aspartate kinase: RUM_04300.
Step 2: 4-Phospho-L-aspartate => L-Aspartate 4-semialdehyde. L-Aspartate 4-semialdehyde + Orthophosphate + NADP+ <=> 4-Phospho-L-aspartate + NADPH + H+ (R02291, EC 1.2.1.11). Catalysed by aspartate-semialdehyde dehydrogenase: RUM_20430.
Step 3: L-Aspartate 4-semialdehyde => (2S,4S)-4-Hydroxy-2,3,4,5-tetrahydrodipicolinate. L-Aspartate 4-semialdehyde + Pyruvate <=> (2S,4S)-4-Hydroxy-2,3,4,5-tetrahydrodipicolinate + H2O (R10147, EC 4.3.3.7). Catalysed by 4-hydroxy-tetrahydrodipicolinate synthase: RUM_20410.
Step 4: (2S,4S)-4-Hydroxy-2,3,4,5-tetrahydrodipicolinate => 2,3,4,5-Tetrahydrodipicolinate. 2,3,4,5-Tetrahydrodipicolinate + NAD+ + H2O <=> (2S,4S)-4-Hydroxy-2,3,4,5-tetrahydrodipicolinate + NADH + H+ (R04198, EC 1.17.1.8). Catalysed by 4-hydroxy-tetrahydrodipicolinate reductase: RUM_20400. Alternatively: 2,3,4,5-Tetrahydrodipicolinate + NADP+ + H2O <=> (2S,4S)-4-Hydroxy-2,3,4,5-tetrahydrodipicolinate + NADPH + H+ (R04199, EC 1.17.1.8). Catalysed by 4-hydroxy-tetrahydrodipicolinate reductase: RUM_20400.
Step 5: 2,3,4,5-Tetrahydrodipicolinate => LL-2,6-Diaminoheptanedioate. LL-2,6-Diaminoheptanedioate + 2-Oxoglutarate <=> 2,3,4,5-Tetrahydrodipicolinate + L-Glutamate + H2O (R07613, EC 2.6.1.83). Catalysed by LL-diaminopimelate aminotransferase: RUM_18400.
Step 6: LL-2,6-Diaminoheptanedioate <=> meso-2,6-Diaminoheptanedioate (R02735, EC 5.1.1.7). Catalysed by diaminopimelate epimerase: RUM_18390.
Step 7: meso-2,6-Diaminoheptanedioate => L-Lysine. meso-2,6-Diaminoheptanedioate <=> L-Lysine + CO2 (R00451, EC 4.1.1.20). Catalysed by diaminopimelate decarboxylase: RUM_05770.

Histidine biosynthesis, PRPP => histidine (module M00026, complete in this genome)
Step 1: 5-Phospho-alpha-D-ribose 1-diphosphate => 1-(5-Phospho-D-ribosyl)-ATP. 1-(5-Phospho-D-ribosyl)-ATP + Diphosphate <=> ATP + 5-Phospho-alpha-D-ribose 1-diphosphate (R01071, EC 2.4.2.17). Catalysed by ATP phosphoribosyltransferase: RUM_19680; ATP phosphoribosyltransferase regulatory subunit: RUM_19670.
Step 2: 1-(5-Phospho-D-ribosyl)-ATP => Phosphoribosyl-AMP. 1-(5-Phospho-D-ribosyl)-ATP + H2O <=> Phosphoribosyl-AMP + Diphosphate (R04035, EC 3.6.1.31). Catalysed by phosphoribosyl-ATP pyrophosphohydrolase: RUM_19760.
Step 3: Phosphoribosyl-AMP => 5-(5-Phospho-D-ribosylaminoformimino)-1-(5-phosphoribosyl)-imidazole-4-carboxamide. Phosphoribosyl-AMP + H2O <=> 5-(5-Phospho-D-ribosylaminoformimino)-1-(5-phosphoribosyl)-imidazole-4-carboxamide (R04037, EC 3.5.4.19). Catalysed by phosphoribosyl-AMP cyclohydrolase: RUM_19750.
Step 4: 5-(5-Phospho-D-ribosylaminoformimino)-1-(5-phosphoribosyl)-imidazole-4-carboxamide <=> N-(5'-Phospho-D-1'-ribulosylformimino)-5-amino-1-(5''-phospho-D-ribosyl)-4-imidazolecarboxamide (R04640, EC 5.3.1.16). Catalysed by phosphoribosylformimino-5-aminoimidazole carboxamide ribotide isomerase: RUM_19730.
Step 5: N-(5'-Phospho-D-1'-ribulosylformimino)-5-amino-1-(5''-phospho-D-ribosyl)-4-imidazolecarboxamide => D-erythro-1-(Imidazol-4-yl)glycerol 3-phosphate. N-(5'-Phospho-D-1'-ribulosylformimino)-5-amino-1-(5''-phospho-D-ribosyl)-4-imidazolecarboxamide + L-Glutamine <=> D-erythro-1-(Imidazol-4-yl)glycerol 3-phosphate + 1-(5'-Phosphoribosyl)-5-amino-4-imidazolecarboxamide + L-Glutamate (R04558, EC 4.3.2.10). Catalysed by imidazole glycerol-phosphate synthase subunit HisF: RUM_19740; imidazole glycerol-phosphate synthase subunit HisH: RUM_19720.
Step 6: D-erythro-1-(Imidazol-4-yl)glycerol 3-phosphate => 3-(Imidazol-4-yl)-2-oxopropyl phosphate. D-erythro-1-(Imidazol-4-yl)glycerol 3-phosphate <=> 3-(Imidazol-4-yl)-2-oxopropyl phosphate + H2O (R03457, EC 4.2.1.19). Catalysed by imidazoleglycerol-phosphate dehydratase: RUM_19710.
Step 7: 3-(Imidazol-4-yl)-2-oxopropyl phosphate => L-Histidinol phosphate. L-Histidinol phosphate + 2-Oxoglutarate <=> 3-(Imidazol-4-yl)-2-oxopropyl phosphate + L-Glutamate (R03243, EC 2.6.1.9). Catalysed by histidinol-phosphate aminotransferase: RUM_19700.
Step 8: L-Histidinol phosphate => L-Histidinol. L-Histidinol phosphate + H2O <=> L-Histidinol + Orthophosphate (R03013, EC 3.1.3.15). Catalysed by histidinol-phosphatase (PHP family): RUM_06190.
Step 9: L-Histidinol => L-Histidinal. L-Histidinol + NAD+ <=> L-Histidinal + NADH + H+ (R03012, EC 1.1.1.23). Catalysed by histidinol dehydrogenase: RUM_19690.
Step 10: L-Histidinal => L-Histidine. L-Histidinal + H2O + NAD+ <=> L-Histidine + NADH + H+ (R01163, EC 1.1.1.23). Catalysed by histidinol dehydrogenase: RUM_19690.

Tryptophan biosynthesis, chorismate => tryptophan (module M00023, complete in this genome)
Step 1: Chorismate => Anthranilate. Chorismate + Ammonia <=> Anthranilate + Pyruvate + H2O (R00985, EC 4.1.3.27). Catalysed by anthranilate synthase component I: RUM_09020; anthranilate synthase component II: RUM_09030. Alternatively: Chorismate + L-Glutamine <=> Anthranilate + Pyruvate + L-Glutamate (R00986, EC 4.1.3.27). Catalysed by anthranilate synthase component I: RUM_09020; anthranilate synthase component II: RUM_09030.
Step 2: Anthranilate => N-(5-Phospho-D-ribosyl)anthranilate. N-(5-Phospho-D-ribosyl)anthranilate + Diphosphate <=> Anthranilate + 5-Phospho-alpha-D-ribose 1-diphosphate (R01073, EC 2.4.2.18). Catalysed by anthranilate phosphoribosyltransferase: RUM_09050.
Step 3: N-(5-Phospho-D-ribosyl)anthranilate <=> 1-(2-Carboxyphenylamino)-1-deoxy-D-ribulose 5-phosphate (R03509, EC 5.3.1.24). Catalysed by phosphoribosylanthranilate isomerase: RUM_09070.
Step 4: 1-(2-Carboxyphenylamino)-1-deoxy-D-ribulose 5-phosphate => Indoleglycerol phosphate. 1-(2-Carboxyphenylamino)-1-deoxy-D-ribulose 5-phosphate <=> Indoleglycerol phosphate + CO2 + H2O (R03508, EC 4.1.1.48). Catalysed by indole-3-glycerol phosphate synthase: RUM_09060.
Step 5: Indoleglycerol phosphate => L-Tryptophan. L-Serine + Indoleglycerol phosphate <=> L-Tryptophan + D-Glyceraldehyde 3-phosphate + H2O (R02722, EC 4.2.1.20). Catalysed by tryptophan synthase alpha chain: RUM_09090; tryptophan synthase beta chain: RUM_09080; tryptophan synthase beta chain: RUM_02600.

Glycolysis, core module involving three-carbon compounds (module M00002, complete in this genome)
Step 1: Glycerone phosphate <=> D-Glyceraldehyde 3-phosphate. D-Glyceraldehyde 3-phosphate <=> Glycerone phosphate (R01015, EC 5.3.1.1). Catalysed by triosephosphate isomerase (TIM): RUM_18830.
Step 2: D-Glyceraldehyde 3-phosphate <=> 3-Phospho-D-glyceroyl phosphate. D-Glyceraldehyde 3-phosphate + Orthophosphate + NAD+ <=> 3-Phospho-D-glyceroyl phosphate + NADH + H+ (R01061, EC 1.2.1.12). Catalysed by glyceraldehyde 3-phosphate dehydrogenase (phosphorylating): RUM_14330.
Step 3: 3-Phospho-D-glyceroyl phosphate <=> 3-Phospho-D-glycerate. ATP + 3-Phospho-D-glycerate <=> ADP + 3-Phospho-D-glyceroyl phosphate (R01512, EC 2.7.2.3). Catalysed by phosphoglycerate kinase: RUM_18820.
Step 4: 3-Phospho-D-glycerate <=> 2-Phospho-D-glycerate. 2-Phospho-D-glycerate <=> 3-Phospho-D-glycerate (R01518, EC 5.4.2.12). Catalysed by 2,3-bisphosphoglycerate-independent phosphoglycerate mutase: RUM_18840; 2,3-bisphosphoglycerate-independent phosphoglycerate mutase: RUM_16750.
Step 5: 2-Phospho-D-glycerate <=> Phosphoenolpyruvate. 2-Phospho-D-glycerate <=> Phosphoenolpyruvate + H2O (R00658, EC 4.2.1.11). Catalysed by enolase 1/2/3: RUM_15250.
Step 6: Phosphoenolpyruvate => Pyruvate. ATP + Pyruvate <=> ADP + Phosphoenolpyruvate (R00200, EC 2.7.1.40). Catalysed by pyruvate kinase: RUM_21920.

Ornithine biosynthesis, glutamate => ornithine (module M00028, complete in this genome)
Step 1: L-Glutamate => N-Acetyl-L-glutamate. Acetyl-CoA + L-Glutamate <=> CoA + N-Acetyl-L-glutamate (R00259, EC 2.3.1.1). Catalysed by glutamate N-acetyltransferase / amino-acid N-acetyltransferase: RUM_23450; N-acetylglutamate synthase: RUM_16170.
Step 2: N-Acetyl-L-glutamate => N-Acetyl-L-glutamate 5-phosphate. ATP + N-Acetyl-L-glutamate <=> ADP + N-Acetyl-L-glutamate 5-phosphate (R02649, EC 2.7.2.8). Catalysed by acetylglutamate kinase: RUM_23460.
Step 3: N-Acetyl-L-glutamate 5-phosphate => N-Acetyl-L-glutamate 5-semialdehyde. N-Acetyl-L-glutamate 5-semialdehyde + Orthophosphate + NADP+ <=> N-Acetyl-L-glutamate 5-phosphate + NADPH + H+ (R03443, EC 1.2.1.38). Catalysed by N-acetyl-gamma-glutamyl-phosphate reductase: RUM_23440.
Step 4: N-Acetyl-L-glutamate 5-semialdehyde => N-Acetylornithine. N-Acetylornithine + 2-Oxoglutarate <=> N-Acetyl-L-glutamate 5-semialdehyde + L-Glutamate (R02283, EC 2.6.1.11). Catalysed by acetylornithine/N-succinyldiaminopimelate aminotransferase: RUM_23470.
Step 5: N-Acetylornithine => L-Ornithine. N-Acetylornithine + L-Glutamate <=> L-Ornithine + N-Acetyl-L-glutamate (R02282, EC 2.3.1.35). Catalysed by glutamate N-acetyltransferase / amino-acid N-acetyltransferase: RUM_23450.

Arginine biosynthesis, ornithine => arginine (module M00844, complete in this genome)
Step 1: Carbamoyl phosphate + L-Ornithine => L-Citrulline. Carbamoyl phosphate + L-Ornithine <=> Orthophosphate + L-Citrulline (R01398, EC 2.1.3.3). Catalysed by ornithine carbamoyltransferase: RUM_23490.
Step 2: L-Citrulline + L-Aspartate => N-(L-Arginino)succinate. ATP + L-Citrulline + L-Aspartate <=> AMP + Diphosphate + N-(L-Arginino)succinate (R01954, EC 6.3.4.5). Catalysed by argininosuccinate synthase: RUM_23400.
Step 3: N-(L-Arginino)succinate => L-Arginine + Fumarate. N-(L-Arginino)succinate <=> Fumarate + L-Arginine (R01086, EC 4.3.2.1). Catalysed by argininosuccinate lyase: RUM_23420.

Lysine biosynthesis, succinyl-DAP pathway, aspartate => lysine (module M00016, partly present)
Step 1: L-Aspartate => 4-Phospho-L-aspartate. Reaction R00480 (RUM_04300), as in step 1 of module M00527.
Step 2: 4-Phospho-L-aspartate => L-Aspartate 4-semialdehyde. Reaction R02291 (RUM_20430), as in step 2 of module M00527.
Step 3: L-Aspartate 4-semialdehyde => (2S,4S)-4-Hydroxy-2,3,4,5-tetrahydrodipicolinate. Reaction R10147 (RUM_20410), as in step 3 of module M00527.
Step 4: (2S,4S)-4-Hydroxy-2,3,4,5-tetrahydrodipicolinate => 2,3,4,5-Tetrahydrodipicolinate. Reaction R04198 (RUM_20400), as in step 4 of module M00527. Alternatively: Reaction R04199 (RUM_20400), as in step 4 of module M00527.
Step 5: 2,3,4,5-Tetrahydrodipicolinate => N-Succinyl-2-L-amino-6-oxoheptanedioate. Reaction R04365.
Step 6: N-Succinyl-2-L-amino-6-oxoheptanedioate => N-Succinyl-LL-2,6-diaminoheptanedioate. N-Succinyl-LL-2,6-diaminoheptanedioate + 2-Oxoglutarate <=> N-Succinyl-2-L-amino-6-oxoheptanedioate + L-Glutamate (R04475, EC 2.6.1.17). Catalysed by acetylornithine/N-succinyldiaminopimelate aminotransferase: RUM_23470.
Step 7: N-Succinyl-LL-2,6-diaminoheptanedioate => LL-2,6-Diaminoheptanedioate. N-Succinyl-LL-2,6-diaminoheptanedioate + H2O <=> Succinate + LL-2,6-Diaminoheptanedioate (R02734, EC 3.5.1.18). Catalysed by succinyl-diaminopimelate desuccinylase: RUM_19830.
Step 8: LL-2,6-Diaminoheptanedioate => meso-2,6-Diaminoheptanedioate. Reaction R02735 (RUM_18390), as in step 6 of module M00527.
Step 9: meso-2,6-Diaminoheptanedioate => L-Lysine. Reaction R00451 (RUM_05770), as in step 7 of module M00527.

Shikimate pathway, phosphoenolpyruvate + erythrose-4P => chorismate (module M00022, partly present)
Step 1: Phosphoenolpyruvate + D-Erythrose 4-phosphate => 2-Dehydro-3-deoxy-D-arabino-heptonate 7-phosphate. Phosphoenolpyruvate + D-Erythrose 4-phosphate + H2O <=> 2-Dehydro-3-deoxy-D-arabino-heptonate 7-phosphate + Orthophosphate (R01826, EC 2.5.1.54). Catalysed by 3-deoxy-7-phosphoheptulonate synthase: RUM_15500.
Step 2: 2-Dehydro-3-deoxy-D-arabino-heptonate 7-phosphate => 3-Dehydroquinate. 2-Dehydro-3-deoxy-D-arabino-heptonate 7-phosphate <=> 3-Dehydroquinate + Orthophosphate (R03083, EC 4.2.3.4). Catalysed by 3-dehydroquinate synthase: RUM_15490.
Step 3: 3-Dehydroquinate => 3-Dehydroshikimate. 3-Dehydroquinate <=> 3-Dehydroshikimate + H2O (R03084, EC 4.2.1.10). Catalysed by 3-dehydroquinate dehydratase II: RUM_13070.
Step 4: 3-Dehydroshikimate => Shikimate. Reaction R02413.
Step 5: Shikimate => Shikimate 3-phosphate. ATP + Shikimate <=> ADP + Shikimate 3-phosphate (R02412, EC 2.7.1.71). Catalysed by shikimate kinase: RUM_23620.
Step 6: Shikimate 3-phosphate => 5-O-(1-Carboxyvinyl)-3-phosphoshikimate. Phosphoenolpyruvate + Shikimate 3-phosphate <=> Orthophosphate + 5-O-(1-Carboxyvinyl)-3-phosphoshikimate (R03460, EC 2.5.1.19). Catalysed by 3-phosphoshikimate 1-carboxyvinyltransferase: RUM_15480.
Step 7: 5-O-(1-Carboxyvinyl)-3-phosphoshikimate => Chorismate. 5-O-(1-Carboxyvinyl)-3-phosphoshikimate <=> Chorismate + Orthophosphate (R01714, EC 4.2.3.5). Catalysed by chorismate synthase: RUM_15470.

Methionine biosynthesis, aspartate => homoserine => methionine (module M00017, partly present)
Step 1: L-Aspartate => 4-Phospho-L-aspartate. Reaction R00480 (RUM_04300), as in step 1 of module M00527.
Step 2: 4-Phospho-L-aspartate => L-Aspartate 4-semialdehyde. Reaction R02291 (RUM_20430), as in step 2 of module M00527.
Step 3: L-Aspartate 4-semialdehyde => L-Homoserine. L-Homoserine + NAD+ <=> L-Aspartate 4-semialdehyde + NADH + H+ (R01773, EC 1.1.1.3). Catalysed by homoserine dehydrogenase: RUM_16570. Alternatively: L-Homoserine + NADP+ <=> L-Aspartate 4-semialdehyde + NADPH + H+ (R01775, EC 1.1.1.3). Catalysed by homoserine dehydrogenase: RUM_16570.
Step 4: L-Homoserine => O-Succinyl-L-homoserine. Reaction R01777.
Step 5: O-Succinyl-L-homoserine => L-Cystathionine. Reaction R03260.
Step 6: From the product of step 3: L-Homoserine => O-Phospho-L-homoserine. Reaction R01771.
Step 7: O-Phospho-L-homoserine => L-Cystathionine. Reaction R13363.
Step 8: L-Cystathionine => L-Homocysteine. Reaction R01286.
Step 9: L-Homocysteine => L-Methionine. 5-Methyltetrahydrofolate + L-Homocysteine <=> Tetrahydrofolate + L-Methionine (R00946, EC 2.1.1.13). Catalysed by 5-methyltetrahydrofolate--homocysteine methyltransferase: RUM_22270.

Phenylalanine biosynthesis, chorismate => phenylpyruvate => phenylalanine (module M00024, partly present)
Step 1: Chorismate <=> Prephenate (R01715, EC 5.4.99.5). Catalysed by chorismate mutase: RUM_16580; chorismate mutase / prephenate dehydratase: RUM_13260.
Step 2: Prephenate => Phenylpyruvate. Prephenate <=> Phenylpyruvate + H2O + CO2 (R01373, EC 4.2.1.51). Catalysed by chorismate mutase / prephenate dehydratase: RUM_13260.
Step 3: Phenylpyruvate => L-Phenylalanine. L-Phenylalanine + 2-Oxoglutarate <=> Phenylpyruvate + L-Glutamate (R00694, EC 2.6.1.9). Catalysed by histidinol-phosphate aminotransferase: RUM_19700.

Tyrosine biosynthesis, chorismate => HPP => tyrosine (module M00025, partly present)
Step 1: Chorismate => Prephenate. Reaction R01715 (RUM_16580, RUM_13260), as in step 1 of module M00024.
Step 2: Prephenate => 3-(4-Hydroxyphenyl)pyruvate. Prephenate + NAD+ <=> 3-(4-Hydroxyphenyl)pyruvate + CO2 + NADH + H+ (R01728, EC 1.3.1.12). Catalysed by prephenate dehydrogenase: RUM_11700.
Step 3: 3-(4-Hydroxyphenyl)pyruvate => L-Tyrosine. L-Tyrosine + 2-Oxoglutarate <=> 3-(4-Hydroxyphenyl)pyruvate + L-Glutamate (R00734, EC 2.6.1.9). Catalysed by histidinol-phosphate aminotransferase: RUM_19700.

Pentose phosphate pathway, non-oxidative phase, fructose-6P => ribose-5P (module M00007, partly present)
Step 1: D-Fructose 6-phosphate + D-Glyceraldehyde 3-phosphate <=> D-Erythrose 4-phosphate + D-Xylulose 5-phosphate (R01067, EC 2.2.1.1). Catalysed by transketolase: RUM_08980.
Step 2: D-Erythrose 4-phosphate + D-Fructose 6-phosphate <=> Sedoheptulose 7-phosphate + D-Glyceraldehyde 3-phosphate. Reaction R08575.
Step 3: Sedoheptulose 7-phosphate + D-Glyceraldehyde 3-phosphate <=> D-Ribose 5-phosphate + D-Xylulose 5-phosphate (R01641, EC 2.2.1.1). Catalysed by transketolase: RUM_08980.
Step 4: D-Xylulose 5-phosphate <=> D-Ribulose 5-phosphate. Reaction R01529.
Step 5: D-Ribulose 5-phosphate <=> D-Ribose 5-phosphate. D-Ribose 5-phosphate <=> D-Ribulose 5-phosphate (R01056, EC 5.3.1.6). Catalysed by ribose 5-phosphate isomerase B: RUM_07990.

Cysteine biosynthesis, methionine => cysteine (module M00609, partly present)
Step 1: L-Methionine => S-Adenosyl-L-methionine. Orthophosphate + Diphosphate + S-Adenosyl-L-methionine <=> ATP + L-Methionine + H2O (R00177, EC 2.5.1.6). Catalysed by S-adenosylmethionine synthetase: RUM_13120.
Step 2: S-Adenosyl-L-methionine => S-Adenosyl-L-homocysteine. Reaction R10404.
Step 3: S-Adenosyl-L-homocysteine => S-Ribosyl-L-homocysteine. S-Adenosyl-L-homocysteine + H2O <=> S-Ribosyl-L-homocysteine + Adenine (R00194, EC 3.2.2.9). Catalysed by adenosylhomocysteine nucleosidase: RUM_16810.
Step 4: S-Ribosyl-L-homocysteine => L-Homocysteine. S-Ribosyl-L-homocysteine <=> (S)-4,5-Dihydroxypentane-2,3-dione + L-Homocysteine (R01291, EC 4.4.1.21). Catalysed by S-ribosylhomocysteine lyase: RUM_14640.
Step 5: L-Homocysteine => L-Cystathionine. Reaction R10305.
Step 6: L-Cystathionine => L-Cysteine. Reaction R01001.

Serine biosynthesis, glycerate-3P => serine (module M00020, partly present)
Step 1: 3-Phospho-D-glycerate <=> 3-Phosphonooxypyruvate. 3-Phospho-D-glycerate + NAD+ <=> 3-Phosphonooxypyruvate + NADH + H+ (R01513, EC 1.1.1.95). Catalysed by D-3-phosphoglycerate dehydrogenase / 2-oxoglutarate reductase: RUM_03930.
Step 2: 3-Phosphonooxypyruvate <=> O-Phospho-L-serine. O-Phospho-L-serine + 2-Oxoglutarate <=> 3-Phosphonooxypyruvate + L-Glutamate (R04173, EC 2.6.1.52). Catalysed by phosphoserine aminotransferase: RUM_03920.
Step 3: O-Phospho-L-serine => L-Serine. Reaction R00582.

Formaldehyde assimilation, ribulose monophosphate pathway (module M00345, partly present)
Step 1: D-Ribulose 5-phosphate + Formaldehyde <=> D-arabino-Hex-3-ulose 6-phosphate. Reaction R05338.
Step 2: D-arabino-Hex-3-ulose 6-phosphate <=> D-Fructose 6-phosphate. Reaction R05339.
Step 3: D-Fructose 6-phosphate <=> D-Fructose 1,6-bisphosphate. ATP + D-Fructose 6-phosphate <=> ADP + D-Fructose 1,6-bisphosphate (R00756, EC 2.7.1.11). Catalysed by 6-phosphofructokinase 1: RUM_16690; ATP-dependent phosphofructokinase / diphosphate-dependent phosphofructokinase: RUM_20830.
Step 4: D-Fructose 1,6-bisphosphate <=> D-Glyceraldehyde 3-phosphate. D-Fructose 1,6-bisphosphate <=> Glycerone phosphate + D-Glyceraldehyde 3-phosphate (R01068, EC 4.1.2.13). Catalysed by fructose-bisphosphate aldolase, class II: RUM_09960.

Proline biosynthesis, glutamate => proline (module M00015, partly present)
Step 1: L-Glutamate => L-Glutamyl 5-phosphate. Reaction R00239.
Step 2: L-Glutamyl 5-phosphate => L-Glutamate 5-semialdehyde. L-Glutamate 5-semialdehyde + Orthophosphate + NADP+ <=> L-Glutamyl 5-phosphate + NADPH + H+ (R03313, EC 1.2.1.41). Catalysed by glutamate-5-semialdehyde dehydrogenase: RUM_00210.
Step 3: L-Glutamate 5-semialdehyde => (S)-1-Pyrroline-5-carboxylate. L-Glutamate 5-semialdehyde <=> (S)-1-Pyrroline-5-carboxylate + H2O (R03314). Non-enzymatic.
Step 4: (S)-1-Pyrroline-5-carboxylate => L-Proline. L-Proline + NADP+ <=> (S)-1-Pyrroline-5-carboxylate + NADPH + H+ (R01251, EC 1.5.1.2). Catalysed by pyrroline-5-carboxylate reductase: RUM_16700.

Further reactions
Pyruvate => (S)-2-Acetolactate. (S)-2-Acetolactate + CO2 <=> 2 Pyruvate (R00226, EC 2.2.1.6). Catalysed by acetolactate synthase I/II/III large subunit: RUM_03510; acetolactate synthase I/III small subunit: RUM_03500.
3-Methyl-2-oxobutanoic acid <=> L-Valine. L-Valine + 2-Oxoglutarate <=> 3-Methyl-2-oxobutanoic acid + L-Glutamate (R01214, EC 2.6.1.42). Catalysed by branched-chain amino acid aminotransferase: RUM_01960.
2-Oxobutanoate => (S)-2-Aceto-2-hydroxybutanoate. Pyruvate + 2-Oxobutanoate <=> (S)-2-Aceto-2-hydroxybutanoate + CO2 (R08648, EC 2.2.1.6). Catalysed by acetolactate synthase I/II/III large subunit: RUM_03510; acetolactate synthase I/III small subunit: RUM_03500.
(S)-3-Methyl-2-oxopentanoic acid <=> L-Isoleucine. L-Isoleucine + 2-Oxoglutarate <=> (S)-3-Methyl-2-oxopentanoic acid + L-Glutamate (R02199, EC 2.6.1.42). Catalysed by branched-chain amino acid aminotransferase: RUM_01960.
Isocitrate => 2-Oxoglutarate. Isocitrate + NADP+ <=> 2-Oxoglutarate + CO2 + NADPH + H+ (R00267, EC 1.1.1.42). Catalysed by isocitrate dehydrogenase: RUM_21030.
L-Arogenate => L-Phenylalanine. L-Arogenate <=> L-Phenylalanine + H2O + CO2 (R00691, EC 4.2.1.51). Catalysed by chorismate mutase / prephenate dehydratase: RUM_13260.
O-Acetyl-L-serine + Hydrogen sulfide => L-Cysteine. O-Acetyl-L-serine + Hydrogen sulfide <=> L-Cysteine + Acetate (R00897, EC 2.5.1.47). Catalysed by cysteine synthase: RUM_08320.
D-Ribose 5-phosphate => 5-Phospho-alpha-D-ribose 1-diphosphate. ATP + D-Ribose 5-phosphate <=> AMP + 5-Phospho-alpha-D-ribose 1-diphosphate (R01049, EC 2.7.6.1). Catalysed by ribose-phosphate pyrophosphokinase: RUM_20540.
3-Methyl-2-oxobutanoic acid => alpha-Isopropylmalate. alpha-Isopropylmalate + CoA <=> Acetyl-CoA + 3-Methyl-2-oxobutanoic acid + H2O (R01213, EC 2.3.3.13). Catalysed by 2-isopropylmalate synthase: RUM_20680.
L-Aspartate => L-Asparagine. ATP + L-Aspartate + L-Glutamine + H2O <=> AMP + Diphosphate + L-Asparagine + L-Glutamate (R00578, EC 6.3.5.4). Catalysed by asparagine synthase (glutamine-hydrolysing): RUM_04700.
L-Glutamate => L-Glutamine. ATP + L-Glutamate + Ammonia <=> ADP + Orthophosphate + L-Glutamine (R00253, EC 6.3.1.2). Catalysed by glutamine synthetase: RUM_02460.
L-Glutamine => L-Glutamate. 2 L-Glutamate + NADP+ <=> L-Glutamine + 2-Oxoglutarate + NADPH + H+ (R00114, EC 1.4.1.13). Catalysed by glutamate synthase (NADPH) small chain: RUM_14260.
Glycine <=> L-Serine. 5,10-Methylenetetrahydrofolate + Glycine + H2O <=> Tetrahydrofolate + L-Serine (R00945, EC 2.1.2.1). Catalysed by glycine hydroxymethyltransferase: RUM_00310.
(S)-1-Pyrroline-5-carboxylate => L-Proline. L-Proline + NAD+ <=> (S)-1-Pyrroline-5-carboxylate + NADH + H+ (R01248, EC 1.5.1.2). Catalysed by pyrroline-5-carboxylate reductase: RUM_16700.
O-Phospho-L-serine => L-Cysteine. O-Phospho-L-serine + Hydrogen sulfide <=> L-Cysteine + Orthophosphate (R07274, EC 2.5.1.47). Catalysed by cysteine synthase: RUM_08320.
L-Histidinol => L-Histidine. L-Histidinol + 2 NAD+ + H2O <=> L-Histidine + 2 NADH + 2 H+ (R01158, EC 1.1.1.23). Catalysed by histidinol dehydrogenase: RUM_19690.
L-Leucine <=> 4-Methyl-2-oxopentanoate. L-Leucine + 2-Oxoglutarate <=> 4-Methyl-2-oxopentanoate + L-Glutamate (R01090, EC 2.6.1.42). Catalysed by branched-chain amino acid aminotransferase: RUM_01960.

Modules complete in this genome
Lysine biosynthesis, DAP aminotransferase pathway, aspartate => lysine (M00527)
Tryptophan biosynthesis, chorismate => tryptophan (M00023)
Histidine biosynthesis, PRPP => histidine (M00026)
Ornithine biosynthesis, glutamate => ornithine (M00028)
Citrate cycle, first carbon oxidation, oxaloacetate => 2-oxoglutarate (M00010)
Glycolysis, core module involving three-carbon compounds (M00002)
PRPP biosynthesis, ribose-5P => PRPP (M00005)
Arginine biosynthesis, ornithine => arginine (M00844)
